Valine, leucine and isoleucine biosynthesis in Maricaulis maris MCS10
Subsystem of KBase model GCF_000014745.1, a genome-scale metabolic model of Maricaulis maris MCS10. It holds 9 reactions and 8 genes.
The model file names no subsystems; reactions are grouped by the subsystem or pathway that their identifiers have in BiGG, VMH, KEGG or MetaCyc, so a group may be only a fragment of its pathway.

- H2O + Acetyl-CoA + 3-Methyl-2-oxobutanoate -> CoA + H+ + 2-Isopropylmalate in the cytosol. acetyl-CoA:3-methyl-2-oxobutanoate C-acetyltransferase (thioester-hydrolysing, carboxymethyl-forming) (EC 2.3.3.13, 4.1.3.12), encoded by MMAR10_RS01480.
- 2-Isopropylmalate <-> H2O + 2-Isopropylmaleate in the cytosol. 2-Isopropylmalate hydro-lyase (EC 4.2.1.33), encoded by MMAR10_RS01465 or MMAR10_RS01470 or (MMAR10_RS01470 and MMAR10_RS01465).
- 3-Isopropylmalate <-> H2O + 2-Isopropylmaleate in the cytosol. 3-Isopropylmalate hydro-lyase (EC 4.2.1.33), encoded by MMAR10_RS01465 or MMAR10_RS01470 or (MMAR10_RS01470 and MMAR10_RS01465).
- 2-Aceto-2-hydroxybutanoate <-> (R)-3-Hydroxy-3-methyl-2-oxopentanoate in the cytosol. (S)-2-Aceto-2-hydroxybutanoate:NADP+ oxidoreductase (isomerizing) (EC 1.1.1.86, 5.4.99.3), encoded by MMAR10_RS10485 and MMAR10_RS01495.
- NADP + 2,3-Dihydroxy-3-methylvalerate <-> NADPH + H+ + (R)-3-Hydroxy-3-methyl-2-oxopentanoate in the cytosol. (R)-2,3-Dihydroxy-3-methylpentanoate:NADP+ oxidoreductase (isomerizing) (EC 1.1.1.86), encoded by MMAR10_RS10485 and MMAR10_RS01495.
- NAD + 3-Isopropylmalate <-> NADH + H+ + 2-isopropyl-3-oxosuccinate in the cytosol. 3-Isopropylmalate:NAD+ oxidoreductase (EC 1.1.1.85), encoded by MMAR10_RS01460.
- H2O + NAD + L-Isoleucine <-> NADH + NH3 + H+ + 3MOP in the cytosol. L-Isoleucine:NAD+ oxidoreductase(deaminating) (EC 1.4.1.9), encoded by MMAR10_RS04990.
- 2,3-Dihydroxy-3-methylvalerate -> H2O + 3MOP in the cytosol. (R)-2,3-Dihydroxy-3-methylpentanoate hydro-lyase (EC 4.2.1.9), encoded by MMAR10_RS01500.
- NADP + 2,3-Dihydroxy-isovalerate <-> NADPH + H+ + 2-Oxo-3-hydroxyisovalerate in the cytosol. (R)-2,3-Dihydroxy-3-methylbutanoate:NADP+ oxidoreductase (isomerizing) (EC 1.1.1.86), encoded by MMAR10_RS10485 and MMAR10_RS01495.